A KEGG organism pathway
Organism: Azotobacter vinelandii CA6 (Prokaryotes > Bacteria > other Gammaproteobacteria > Azotobacter)
The steps and any description are KEGG's general ones. This genome's genes are matched to them by orthology.

## Reaction sequence 1
Step 1: D-Galactonate => 2-Dehydro-3-deoxy-D-galactonate. D-Galactonate <=> 2-Dehydro-3-deoxy-D-galactonate + H2O (R03033, EC 4.2.1.6). Catalysed by galactonate dehydratase: galD (AvCA6_51320).
Step 2: 2-Dehydro-3-deoxy-D-galactonate => 2-Dehydro-3-deoxy-6-phospho-D-galactonate. ATP + 2-Dehydro-3-deoxy-D-galactonate <=> ADP + 2-Dehydro-3-deoxy-6-phospho-D-galactonate (R03387, EC 2.7.1.58). Catalysed by 2-dehydro-3-deoxygalactonokinase: dgoK (AvCA6_51340).
Step 3: 2-Dehydro-3-deoxy-6-phospho-D-galactonate => D-Glyceraldehyde 3-phosphate. 2-Dehydro-3-deoxy-6-phospho-D-galactonate <=> Pyruvate + D-Glyceraldehyde 3-phosphate (R01064, EC 4.1.2.21). Catalysed by 2-dehydro-3-deoxyphosphogalactonate aldolase: dgoA (AvCA6_51330).
Step 4: D-Glyceraldehyde 3-phosphate => 3-Phospho-D-glyceroyl phosphate. D-Glyceraldehyde 3-phosphate + Orthophosphate + NAD+ <=> 3-Phospho-D-glyceroyl phosphate + NADH + H+ (R01061, EC 1.2.1.12). Catalysed by glyceraldehyde 3-phosphate dehydrogenase (phosphorylating): gapB (AvCA6_14580).
Step 5: 3-Phospho-D-glyceroyl phosphate => 3-Phospho-D-glycerate. ATP + 3-Phospho-D-glycerate <=> ADP + 3-Phospho-D-glyceroyl phosphate (R01512, EC 2.7.2.3). Catalysed by phosphoglycerate kinase: pgk (AvCA6_05590).

## Reaction sequence 2 (genes listed for only part of it)
Step 1: D-Galactose <=> alpha-D-Galactose (R10619, EC 5.1.3.3). Catalysed by aldose 1-epimerase: AvCA6_51460.
Step 2: alpha-D-Galactose => alpha-D-Galactose 1-phosphate. Reaction R01092. No gene is listed for this step.
Step 3: alpha-D-Galactose 1-phosphate + UDP-glucose <=> UDP-alpha-D-galactose + D-Glucose 1-phosphate. Reaction R00955. No gene is listed for this step.
Step 4: UDP-alpha-D-galactose <=> UDP-glucose. UDP-glucose <=> UDP-alpha-D-galactose (R00291, EC 5.1.3.2). Catalysed by UDP-glucose 4-epimerase: AvCA6_06580, galE (AvCA6_44740).

## Further reactions
D-Tagatose 6-phosphate <=> D-Tagatose 1,6-bisphosphate. D-Tagatose 6-phosphate + ATP <=> D-Tagatose 1,6-bisphosphate + ADP (R03236, EC 2.7.1.11). Catalysed by 6-phosphofructokinase 2: pfkB (AvCA6_23410).
D-Tagatose 6-phosphate <=> D-Tagatose 1,6-bisphosphate. CTP + D-Tagatose 6-phosphate <=> CDP + D-Tagatose 1,6-bisphosphate (R03237, EC 2.7.1.11). Catalysed by 6-phosphofructokinase 2: pfkB.
D-Tagatose 6-phosphate <=> D-Tagatose 1,6-bisphosphate. UTP + D-Tagatose 6-phosphate <=> UDP + D-Tagatose 1,6-bisphosphate (R03238, EC 2.7.1.11). Catalysed by 6-phosphofructokinase 2: pfkB.
D-Tagatose 6-phosphate <=> D-Tagatose 1,6-bisphosphate. ITP + D-Tagatose 6-phosphate <=> IDP + D-Tagatose 1,6-bisphosphate (R03239, EC 2.7.1.11). Catalysed by 6-phosphofructokinase 2: pfkB.
alpha-D-Glucose <=> alpha-D-Glucose 6-phosphate. ATP + alpha-D-Glucose <=> ADP + alpha-D-Glucose 6-phosphate (R01786, EC 2.7.1.2). Catalysed by glucokinase: glk (AvCA6_04130), glk2 (AvCA6_15690).
alpha-D-Galactosyl-(1->3)-1D-myo-inositol <=> D-Galactose + myo-Inositol. alpha-D-Galactosyl-(1->3)-1D-myo-inositol + H2O <=> myo-Inositol + D-Galactose (R01194, EC 3.2.1.22). Catalysed by alpha-galactosidase: melA (AvCA6_51420); alpha-galactosidase: AvCA6_51410.
Raffinose => Sucrose. Raffinose + H2O <=> D-Galactose + Sucrose (R01103, EC 3.2.1.22). Catalysed by alpha-galactosidase: melA; alpha-galactosidase: AvCA6_51410.
Sucrose => D-Glucose + D-Fructose. Sucrose + H2O <=> D-Fructose + D-Glucose (R00801, EC 3.2.1.10, 3.2.1.20, 3.2.1.26). Catalysed by oligo-1,6-glucosidase: AvCA6_08330; alpha-glucosidase: AvCA6_51780, aglA-1 (AvCA6_51470), aglA-2 (AvCA6_02470); beta-fructofuranosidase: scrB (AvCA6_51810).
Raffinose => Melibiose. Raffinose + H2O <=> Melibiose + D-Fructose (R02410, EC 3.2.1.26). Catalysed by beta-fructofuranosidase: scrB.
Melibiose => D-Galactose + D-Glucose. Melibiose + H2O <=> D-Galactose + D-Glucose (R01101, EC 3.2.1.22). Catalysed by alpha-galactosidase: melA; alpha-galactosidase: AvCA6_51410.
Stachyose => D-Galactose + Raffinose. Stachyose + H2O <=> Raffinose + D-Galactose (R03634, EC 3.2.1.22). Catalysed by alpha-galactosidase: melA; alpha-galactosidase: AvCA6_51410.
Stachyose => D-Gal alpha 1->6D-Gal alpha 1->6D-Glucose. Stachyose + H2O <=> D-Gal alpha 1->6D-Gal alpha 1->6D-Glucose + D-Fructose (R03635, EC 3.2.1.26). Catalysed by beta-fructofuranosidase: scrB.
D-Gal alpha 1->6D-Gal alpha 1->6D-Glucose => Melibiose + D-Galactose. D-Gal alpha 1->6D-Gal alpha 1->6D-Glucose + H2O <=> D-Galactose + Melibiose (R05549, EC 3.2.1.22). Catalysed by alpha-galactosidase: melA; alpha-galactosidase: AvCA6_51410.
D-Glucose 1-phosphate <=> UDP-glucose. UTP + D-Glucose 1-phosphate <=> Diphosphate + UDP-glucose (R00289, EC 2.7.7.9). Catalysed by UTP--glucose-1-phosphate uridylyltransferase: galU (AvCA6_24990).
D-Glucose 1-phosphate <=> alpha-D-Glucose 6-phosphate (R00959, EC 5.4.2.2). Catalysed by phosphomannomutase / phosphoglucomutase: algC (AvCA6_02910).
3-beta-D-Galactosyl-sn-glycerol <=> Glycerol + D-Galactose. 3-beta-D-Galactosyl-sn-glycerol + H2O <=> D-Galactose + Glycerol (R01104, EC 3.2.1.22). Catalysed by alpha-galactosidase: melA; alpha-galactosidase: AvCA6_51410.
Epimelibiose <=> D-Mannose + D-Galactose. Epimelibiose + H2O <=> D-Mannose + D-Galactose (R01329, EC 3.2.1.22). Catalysed by alpha-galactosidase: melA; alpha-galactosidase: AvCA6_51410.
Melibiitol <=> D-Sorbitol + D-Galactose. Melibiitol + H2O <=> D-Sorbitol + D-Galactose (R02926, EC 3.2.1.22). Catalysed by alpha-galactosidase: melA; alpha-galactosidase: AvCA6_51410.

Name of this pathway: Galactose metabolism - Azotobacter vinelandii CA6
KEGG pathway avd00052
Class: Metabolism > Carbohydrate metabolism

## Modules complete in this genome
Galactonate degradation, De Ley-Doudoroff pathway, galactonate => glycerate-3P (M00552)
